A KEGG organism pathway
Organism: Psychrobacter sp. YP14 (Prokaryotes > Bacteria > other Gammaproteobacteria > Psychrobacter)
Projected from a reference pathway through KEGG orthologs, so not all of it need apply to this organism.

Genes:
- cysE (DLE54_06075): serine O-acetyltransferase [K00640; EC 2.3.1.30]

This pathway is Exopolysaccharide biosynthesis - Psychrobacter sp. YP14.
KEGG pathway psyy00543
Class: Metabolism > Glycan biosynthesis and metabolism

Extracellular polysaccharides or exopolysaccharides (EPS) are diverse macromolecules synthesized by microorganisms and secreted into the surrounding environment. Major parts of biofilms for bacterial communities are formed by exopolysaccharides, such as colonic acid, alginate, Psl polysaccharide, poly-N-acetyl-glucosamine and vibrio polysaccharide. Other examples of EPSs include amylovoran and stewartan in plant-pathogenic bacteria, as well as industrially used xanthan.
